AGORA2 Staphylococcus epidermidis NIHLM001: Urea cycle
Organism: Staphylococcus epidermidis NIHLM001
9 reactions and 16 genes.

- Acetyl-CoA + L-glutamate -> N-acetyl-L-glutamate(2-) + CoA + H+ in the cytosol. N-acetylglutamate synthase (EC 2.3.1.1), encoded by 979219.3.388_19_1.peg or 979219.3.388_19_1.peg.
- N(2)-acetyl-L-ornithine + H2O <-> Acetate + Ornithine in the cytosol. Acetylornithine deacetylase, reversible (EC 3.5.1.14, 3.5.1.16), encoded by 979219.3.1243_16.peg or 979219.3.386_8.peg.
- L-arginine + Glycine <-> guanidinoacetic acid + Ornithine in the cytosol. Glycine Amidinotransferase, Cytosolic (EC 2.1.4.1), encoded by EQW00_RS05455 [WP_001830731.1] or HMPREF9975_RS04065.
- Carbamoyl phosphate + Ornithine <-> L-citrulline + H+ + phosphate in the cytosol. ornithine carbamoyltransferase (EC 2.1.3.3), encoded by 979219.3.1307_21.peg or 979219.3.2486_21.peg or 979219.3.631_21.peg.
- L-citrulline + H2O + 2 H+ -> CO2 + Ammonium + Ornithine in the cytosol. L Citrulline N5 carbamoyldihydrolase, encoded by WP_002503568.1 or HMPREF9975_RS09695 or HMPREF9975_RS05110.
- H+ + Ornithine -> CO2 + Putrescine in the cytosol. Ornithine Decarboxylase (EC 4.1.1.17), encoded by (WP_002503038.1 or HMPREF9975_RS12150) or (WP_002503320.1 or HMPREF9975_RS08135).
- S-Adenosylmethioninamine + Putrescine -> 5-Methylthioadenosine + H+ + Spermidine in the cytosol. Spermidine Synthase (EC 2.5.1.16), no gene assigned.
- 2-acetamido-5-oxopentanoate + NADP+ + phosphate <-> N-acetyl-L-gamma-glutamyl phosphate(3-) + H+ + NADPH in the cytosol. N-acetyl-g-glutamyl-phosphate reductase (EC 1.2.1.38), encoded by 979219.3.387_5.peg.
- L-Glutamate 5-semialdehyde -> 1-Pyrroline-5-carboxylate + H2O + H+ in the cytosol. L-Glutamate 5-Semialdehyde Dehydratase (Spontaneous), no gene assigned.